Cardiolipin Biosynthesis CL(18:1(11Z)/18:1(11Z)/18:2(9Z,12Z)/18:0) (SMP0078756, PW079772)

Organism: Bos taurus
Category: Metabolic
Propagated by homology from PW029435

Summary
Cardiolipin (CL) is an important component of the inner mitochondrial membrane where it constitutes about 20% of the total lipid composition. It is essential for the optimal function of numerous enzymes that are involved in mitochondrial energy metabolism. (Wikipedia) Cardiolipin biosynthesis occurs mainly in the mitochondria, but there also exists an alternative synthesis route for CDP-diacylglycerol that takes place in the endoplasmic reticulum. This second route may supplement this pathway. All membrane-localized enzymes are coloured dark green in the image. First, dihydroxyacetone phosphate (or glycerone phosphate) from glycolysis is used by the cytosolic enzyme glycerol-3-phosphate dehydrogenase [NAD(+)] to synthesize sn-glycerol 3-phosphate. Second, the mitochondrial outer membrane enzyme glycerol-3-phosphate acyltransferase esterifies an acyl-group to the sn-1 position of sn-glycerol 3-phosphate to form 1-acyl-sn-glycerol 3-phosphate (lysophosphatidic acid or LPA). Third, the enzyme 1-acyl-sn-glycerol-3-phosphate acyltransferase converts LPA into phosphatidic acid (PA or 1,2-diacyl-sn-glycerol 3-phosphate) by esterifying an acyl-group to the sn-2 position of the glycerol backbone. PA is then transferred to the inner mitochondrial membrane to continue cardiolipin synthesis. Fourth, magnesium-dependent phosphatidate cytidylyltransferase catalyzes the conversion of PA into CDP-diacylglycerol. Fifth, CDP-diacylglycerol--glycerol-3-phosphate 3-phosphatidyltransferase synthesizes phosphatidylglycerophosphate (PGP). Sixth, phosphatidylglycerophosphatase and protein-tyrosine phosphatase dephosphorylates PGP to form phosphatidylglycerol (PG). Last, cardiolipin synthase catalyzes the synthesis of cardiolipin by transferring a phosphatidyl group from a second CDP-diacylglycerol to PG. It requires a divalent metal cation cofactor.

Proteins
Glycerol-3-phosphate dehydrogenase [NAD(+)], cytoplasmic (GPD1, Q5EA88); Phosphatidate cytidylyltransferase 2 (CDS2, A0JNC1); Dihydroxyacetone phosphate acyltransferase (GNPAT, A4IF87); CDP-diacylglycerol--glycerol-3-phosphate 3-phosphatidyltransferase, mitochondrial (PGS1, Q2KJ28); CRLS1 protein (CRLS1, A5PJS7); Protein tyrosine phosphatase, mitochondrial 1 (PTPMT1, Q2NKZ7); 1-acyl-sn-glycerol-3-phosphate acyltransferase delta (AGPAT4, Q5E9R2)

Metabolites
CDP-DG(18:1(11Z)/18:1(11Z)); CDP-DG(18:2(9Z,12Z)/18:0); CL(18:1(11Z)/18:1(11Z)/18:2(9Z,12Z)/18:0); Coenzyme A; Cytidine monophosphate; Cytidine triphosphate; Dihydroxyacetone phosphate; Glycerol 3-phosphate; Hydrogen Ion; LPA(18:1(11Z)/0:0); NAD; NADH; PA(18:1(11Z)/18:1(11Z)); PG(18:1(11Z)/18:1(11Z)); PGP(18:1(11Z)/18:1(11Z)); Phosphate; Pyrophosphate; Water; cis-Vaccenoyl-CoA

Steps
1. NADH + Dihydroxyacetone phosphate + Hydrogen Ion => NAD + Glycerol 3-phosphate; enzyme: Glycerol-3-phosphate dehydrogenase [NAD(+)], cytoplasmic (GPD1)
2. Glycerol 3-phosphate + cis-Vaccenoyl-CoA => Coenzyme A + LPA(18:1(11Z)/0:0); enzyme: Dihydroxyacetone phosphate acyltransferase (GNPAT)
3. LPA(18:1(11Z)/0:0) + cis-Vaccenoyl-CoA => Coenzyme A + PA(18:1(11Z)/18:1(11Z)); enzyme: 1-acyl-sn-glycerol-3-phosphate acyltransferase delta (AGPAT4)
4. Transport: PA(18:1(11Z)/18:1(11Z)) [Mitochondrial Outer Membrane] => PA(18:1(11Z)/18:1(11Z)) [Mitochondrial Inner Membrane]
5. Cytidine triphosphate + PA(18:1(11Z)/18:1(11Z)) => Pyrophosphate + CDP-DG(18:1(11Z)/18:1(11Z)); enzyme: Phosphatidate cytidylyltransferase 2 (CDS2); EC 2.7.7.41
6. CDP-DG(18:1(11Z)/18:1(11Z)) + Glycerol 3-phosphate => Cytidine monophosphate + PGP(18:1(11Z)/18:1(11Z)); enzyme: CDP-diacylglycerol--glycerol-3-phosphate 3-phosphatidyltransferase, mitochondrial (PGS1); EC 2.7.8.5
7. Water + PGP(18:1(11Z)/18:1(11Z)) => Phosphate + PG(18:1(11Z)/18:1(11Z)); enzyme: Protein tyrosine phosphatase, mitochondrial 1 (PTPMT1)
8. CDP-DG(18:2(9Z,12Z)/18:0) + PG(18:1(11Z)/18:1(11Z)) => CL(18:1(11Z)/18:1(11Z)/18:2(9Z,12Z)/18:0) + Cytidine monophosphate; enzyme: CRLS1 protein (CRLS1)

Linked pathways
Glycolysis via Dihydroxyacetone phosphate

References
PMID 22409430